One subsystem of AGORA2 Streptococcus agalactiae GB00651, a genome-scale metabolic model of Streptococcus agalactiae GB00651, version 2.01: 4 reactions and 1 gene.

1. GD1b synthase
   CMP-N-acetyl-beta-neuraminate(2-) + ganglioside GM1 <=> CMP + GD1b + H+  (cytosol)
   Genes: SAG0335_RS113655

2. GD2 synthase
   N-Acetyl-D-galactosaminyl-1,4-beta-N-acetylneuraminyl-2,3-alpha-D- galactosyl-1,4-beta-D-glucosylceramide + CMP-N-acetyl-beta-neuraminate(2-) <=> CMP + GD2 + H+  (cytosol)
   Genes: SAG0335_RS113655

3. GQ1 synthase
   CMP-N-acetyl-beta-neuraminate(2-) + GT1a <=> CMP + GQ1 + H+  (cytosol)
   Genes: SAG0335_RS113655

4. GT1b synthase
   CMP-N-acetyl-beta-neuraminate(2-) + N-acetylneuraminosyl-D-galactosyl-N-acetyl-D-galactosaminyl-(N-acetylneuraminosyl)-D-galactosyl-D-glucosylceramide dianion <=> CMP + GT1b + H+  (cytosol)
   Genes: SAG0335_RS113655

Subsystem: O-glycan degradation